Butanoate metabolism in Clostridioides difficile 630
Subsystem of Clostridium_difficile_630_SEED_model (csbl/Jenior_CdifficileGENRE_2021), a genome-scale metabolic model of Clostridioides difficile 630. It holds 7 reactions and 9 genes.
The model file names no subsystems; reactions are grouped by the subsystem or pathway that their identifiers have in BiGG, VMH, KEGG or MetaCyc, so a group may be only a fragment of its pathway.

1. Acetoin racemase, EC 5.1.2.4
   ACTN <-> (S)-Acetoin  (cytosol_0)
   Genes: fig|272563.8.peg.2436 or fig|272563.8.peg.2699 or fig|272563.8.peg.3253

2. 4-Hydroxybutanoate:NAD+ oxidoreductase, EC 1.1.1.61, 1.2.1.16
   NAD + 4-Hydroxybutanoate <-> NADH + H+ + 4-Oxobutanoate  (cytosol_0)
   Genes: fig|272563.8.peg.2455

3. Acetoacetate:CoA ligase (AMP-forming), EC 6.2.1.16
   ATP + CoA + Acetoacetate -> PPi + AMP + H+ + Acetoacetyl-CoA  (cytosol_0)
   Genes: unknown gene and fig|272563.8.peg.3114

4. acetyl-CoA: 4-hydroxybutanoate CoA transferase, EC 2.8.3.-
   Acetyl-CoA + 4-Hydroxybutanoate <-> Acetate + 4-Hydroxybutyryl-CoA  (cytosol_0)
   Genes: fig|272563.8.peg.2456

5. 4 hydroxybutanoyl CoA hydro lyase, EC 4.2.1.120
   4-Hydroxybutyryl-CoA <-> H2O + 3-Butenoyl-CoA  (cytosol_0)
   Genes: fig|272563.8.peg.2458

6. Vinylacetyl-CoA delta3-delta2-isomerase, EC 5.3.3.3
   3-Butenoyl-CoA <-> Crotonyl-CoA  (cytosol_0)
   Genes: fig|272563.8.peg.2458

7. ATP butanoate 1 phosphotransferase, EC 2.7.2.7
   ATP + Butyrate <-> ADP + Butanoylphosphate  (cytosol_0)
   Genes: fig|272563.8.peg.129 or fig|272563.8.peg.2496

Genes: fig|272563.8.peg.2458, fig|272563.8.peg.2436, fig|272563.8.peg.2699, fig|272563.8.peg.3253, fig|272563.8.peg.2455, fig|272563.8.peg.3114, fig|272563.8.peg.2456, fig|272563.8.peg.129, fig|272563.8.peg.2496